Path2Models BMID000000141960: Citrate cycle (TCA cycle)
Organism: Xanthomonas campestris pv. campestris (strain ATCC 33913 / NCPPB 528 / LMG 568)
26 reactions and 40 genes.
The model assigns no subsystems; reactions are grouped by the KEGG pathway of their KEGG reaction, so a group may be only a fragment of its pathway. Arrows are two-way because the pipeline did not curate directions.

- H(+) + oxalatosuccinate(3-) <-> CO(2) + 2-oxoglutarate in the intracellular. oxalosuccinate carboxy-lyase (2-oxoglutarate-forming) (EC 1.1.1.41, 1.1.1.42, 4.1.1.-), encoded by XCC3782 or XCC0967 or MetaCyc_GIXZ_3780_MONOMER. KEGG R00268.
- 2 H(+) + 2-oxoglutarate + Thiamine diphosphate <-> CO(2) + 3-Carboxy-1-hydroxypropyl-ThPP in the intracellular. R00621 (EC 1.2.4.2), encoded by XCC1487 or XCC0544 or XCC1485 or XCC1486. KEGG R00621.
- [Dihydrolipoyllysine-residue succinyltransferase] S-succinyldihydrolipoyllysine + Thiamine diphosphate <-> 3-Carboxy-1-hydroxypropyl-ThPP + Enzyme N6-(lipoyl)lysine in the intracellular. R03316 (EC 1.2.4.2), encoded by XCC1487 or XCC0544 or XCC1485 or XCC1486. KEGG R03316.
- H(+) + [Dihydrolipoyllysine-residue acetyltransferase] S-acetyldihydrolipoyllysine + Thiamine diphosphate <-> 2-Hydroxyethyl-ThPP + Enzyme N6-(lipoyl)lysine in the intracellular. R03270 (EC 1.2.4.1), encoded by XCC0429 or XCC0430 or XCC3625 or XCC0427 or XCC0542 or XCC0544 or XCC1485. KEGG R03270.
- H(+) + H(+) + pyruvate + Thiamine diphosphate <-> CO(2) + 2-Hydroxyethyl-ThPP in the intracellular. pyruvate:thiamin diphosphate acetaldehydetransferase (decarboxylating) (EC 1.2.4.1, 2.2.1.6, 4.1.1.1), encoded by XCC0429 or XCC0430 or XCC3625 or XCC3324 or XCC3325 or XCC0427 or XCC0542 or XCC0544 or XCC1485 or MetaCyc_GIXZ_206_MONOMER or MetaCyc_GIXZ_429_MONOMER or MetaCyc_GIXZ_430_MONOMER or MetaCyc_GIXZ_3623_MONOMER. KEGG R00014.
- NAD(+) + isocitrate(3-) <-> NADH(2-) + CO(2) + 2-oxoglutarate in the intracellular. Isocitrate:NAD+ oxidoreductase (decarboxylating) (EC 1.1.1.286, 1.1.1.41), encoded by XCC0967 or XCC3782. KEGG R00709.
- 2 H(+) + CO(2) + 2 reduced ferredoxin + succinyl-CoA(5-) <-> CoA + 2 oxidized ferredoxin + 2-oxoglutarate in the intracellular. 2-oxoglutarate:ferredoxin oxidoreductase (decarboxylating) (EC 1.2.7.3), encoded by XCC0544 or XCC1485 or XCC1486 or XCC1487. KEGG R01197.
- H(+) + CO(2) + reduced ferredoxin + acetyl-CoA(4-) <-> CoA + oxidized ferredoxin + pyruvate in the intracellular. pyruvate:ferredoxin 2-oxidoreductase (CoA-acetylating) (EC 1.2.7.-, 1.2.7.1), encoded by XCC0427 or XCC0429 or XCC0430 or XCC0542 or XCC0544 or XCC1485 or XCC3625. KEGG R01196.
- pyruvate + ATP + bicarbonate <-> H(+) + oxaloacetate + ADP + phosphate in the intracellular. Pyruvate:carbon-dioxide ligase (ADP-forming) (EC 6.4.1.1), encoded by MetaCyc_GIXZ_515_MONOMER. KEGG R00344.
- H2O + acetyl-CoA(4-) + oxaloacetate <-> H(+) + CoA + citrate in the intracellular. acetyl-CoA:oxaloacetate C-acetyltransferase (thioester-hydrolysing) (EC 2.3.3.1, 2.3.3.3, 4.1.3.7), encoded by XCC3235 or MetaCyc_GIXZ_3233_MONOMER. KEGG R00351.
- H2O + cis-aconitate(3-) <-> citrate in the intracellular. citrate hydro-lyase (cis-aconitate-forming) (EC 4.2.1.3, 4.2.1.4), encoded by XCC1033 or XCC1860 or XCC1863 or MetaCyc_GIXZ_1032_MONOMER or MetaCyc_GIXZ_1858_MONOMER or MetaCyc_GIXZ_1861_MONOMER. KEGG R01325.
- CoA + citrate + ATP <-> acetyl-CoA(4-) + oxaloacetate + ADP + phosphate in the intracellular. acetyl-CoA:oxaloacetate C-acetyltransferase [(pro-S)-carboxymethyl-forming, ADP-phosphorylating] (EC 2.3.3.8, 4.1.3.6), encoded by XCC3235. KEGG R00352.
- dihydrolipoylprotein + acetyl-CoA(4-) <-> CoA + [Dihydrolipoyllysine-residue acetyltransferase] S-acetyldihydrolipoyllysine in the intracellular. acetyl-CoA:enzyme N6-(dihydrolipoyl)lysine S-acetyltransferase (EC 2.3.1.12), encoded by XCC0427 or XCC0542 or XCC0429 or XCC0430 or XCC0544 or XCC1485 or XCC3625. KEGG R02569.
- H(+) + NADH(2-) + oxaloacetate <-> NAD(+) + (S)-malate in the intracellular. (S)-malate:NAD+ oxidoreductase (EC 1.1.1.299, 1.1.1.37, 1.1.1.38), encoded by XCC0928 or MetaCyc_GIXZ_927_MONOMER. KEGG R00342.
- H2O + fumarate(2-) <-> (S)-malate in the intracellular. (S)-malate hydro-lyase (fumarate-forming) (EC 4.2.1.2), encoded by XCC1416 or XCC1494 or MetaCyc_GIXZ_1414_MONOMER or MetaCyc_GIXZ_1492_MONOMER. KEGG R01082.
- H(+) + NADH(2-) + Enzyme N6-(lipoyl)lysine <-> dihydrolipoylprotein + NAD(+) in the intracellular. enzyme N6-(dihydrolipoyl)lysine:NAD+ oxidoreductase (EC 1.8.1.4), encoded by XCC0544 or XCC1485 or XCC1486 or XCC1487 or XCC0427 or XCC0429 or XCC0430 or XCC0542 or XCC3625. KEGG R07618.
- dihydrolipoylprotein + succinyl-CoA(5-) <-> CoA + [Dihydrolipoyllysine-residue succinyltransferase] S-succinyldihydrolipoyllysine in the intracellular. succinyl-CoA:enzyme N6-(dihydrolipoyl)lysine S-succinyltransferase (EC 2.3.1.61), encoded by XCC1486 or XCC0544 or XCC1485 or XCC1487. KEGG R02570.
- CO(2) + ADP + phosphoenolpyruvate <-> ATP + oxaloacetate in the intracellular. ATP:oxaloacetate carboxy-lyase (transphosphorylating;phosphoenolpyruvate-forming) (EC 4.1.1.49), encoded by XCC0754. KEGG R00341.
- H(+) + oxaloacetate + GTP <-> CO(2) + GDP(2-) + phosphoenolpyruvate in the intracellular. GTP:oxaloacetate carboxy-lyase (adding GTP;phosphoenolpyruvate-forming) (EC 4.1.1.32), encoded by XCC0754. KEGG R00431.
- H(+) + CO(2) + phosphoenolpyruvate + IDP <-> ITP(3-) + oxaloacetate in the intracellular. ITP:oxaloacetate carboxy-lyase (adding ITP; phosphoenolpyruvate-forming) (EC 4.1.1.32, 4.1.1.49), encoded by XCC0754. KEGG R00726.
- H(+) + phosphate + IDP + succinyl-CoA(5-) <-> CoA + succinate(2-) + ITP(3-) in the intracellular. Succinate:CoA ligase (IDP-forming) (EC 6.2.1.4), encoded by XCC3093 or XCC3094. KEGG R00727.
- ADP + phosphate + succinyl-CoA(5-) <-> CoA + succinate(2-) + ATP in the intracellular. Succinate:CoA ligase (ADP-forming) (EC 6.2.1.4, 6.2.1.5), encoded by XCC3093 or XCC3094. KEGG R00405.
- H(+) + CoA + succinate(2-) + GTP <-> GDP(2-) + phosphate + succinyl-CoA(5-) in the intracellular. Succinate:CoA ligase (GDP-forming) (EC 6.2.1.4), encoded by XCC3093 or XCC3094. KEGG R00432.
- succinate(2-) + Ubiquinone <-> Ubiquinol + fumarate(2-) in the intracellular. Succinate:ubiquinone oxidoreductase (EC 1.3.5.1), encoded by XCC2129 or XCC2130 or XCC2131 or XCC2132. KEGG R02164.
- H(+) + oxalatosuccinate(3-) + NADPH <-> NADP(+) + isocitrate(3-) in the intracellular. Isocitrate:NADP+ oxidoreductase (EC 1.1.1.42), encoded by XCC3782 or XCC0967. KEGG R01899.
- H2O + cis-aconitate(3-) <-> isocitrate(3-) in the intracellular. isocitrate hydro-lyase (cis-aconitate-forming) (EC 4.2.1.3), encoded by XCC1033 or XCC1860 or XCC1863. KEGG R01900.

Genes: XCC0429, XCC0430, XCC3625, XCC3324, XCC3325, XCC0427, XCC0542, XCC0544, XCC1485, MetaCyc_GIXZ_206_MONOMER, MetaCyc_GIXZ_429_MONOMER, MetaCyc_GIXZ_430_MONOMER, MetaCyc_GIXZ_3623_MONOMER, XCC1486, XCC1487, XCC3093, XCC3094, XCC3782, XCC0967, MetaCyc_GIXZ_3780_MONOMER, XCC1416, XCC1494, MetaCyc_GIXZ_1414_MONOMER, MetaCyc_GIXZ_1492_MONOMER, XCC1033, XCC1860, XCC1863, MetaCyc_GIXZ_1032_MONOMER, MetaCyc_GIXZ_1858_MONOMER, MetaCyc_GIXZ_1861_MONOMER, XCC3235, MetaCyc_GIXZ_3233_MONOMER, XCC0928, MetaCyc_GIXZ_927_MONOMER, XCC0754, XCC2129, XCC2130, XCC2131, XCC2132, MetaCyc_GIXZ_515_MONOMER